Sulfur metabolism in Bacillus subtilis subsp. subtilis str. 168
Subsystem of Bacillus subtilis subsp. subtilis str. 168_GCF_032681245.1.seed (wupeng1998/PEAR), a genome-scale metabolic model of Bacillus subtilis subsp. subtilis str. 168. It holds 3 reactions and 9 genes.
The model file names no subsystems; reactions are grouped by the subsystem or pathway that their identifiers have in BiGG, VMH, KEGG or MetaCyc, so a group may be only a fragment of its pathway.

- 3-phosphoadenylylsulfate + trdrd → Adenosine 3-5-bisphosphate + H+ + Sulfite + trdox in the cytosol. adenosine 3',5'-bisphosphate,sulfite:oxidized-thioredoxin oxidoreductase (3'-phosphoadenosine-5'-phosphosulfate -forming) (EC 1.8.4.8), encoded by WP_003244757.1 or WP_003232103.1 or WP_003230920.1 or WP_003228585.1 or WP_003222500.1 or WP_003244013.1.
- 3 H2O + 3 NADP + H2S ⇌ 3 NADPH + 3 H+ + Sulfite in the cytosol. hydrogen-sulfide:NADP+ oxidoreductase (EC 1.8.1.2, 1.8.2.2), encoded by WP_003243259.1 and WP_003243849.1.
- O2 + FMNH2 + methanesulfonate → H2O + FMN + Formaldehyde + H+ + Sulfite in the cytosol. FMNH2-dependent monooxygenase (methanesulfonate) (EC 1.14.14.34), encoded by WP_003245787.1.